A KEGG organism pathway
Organism: Listeria monocytogenes CLIP 80459 (serotype 4b) (Prokaryotes > Bacteria > Bacilli > Listeria)
Derived from the reference map by orthology, which does not show that the pathway is active here.

Interactions and regulation (reference wiring, genes placed by orthology)
- Orthophosphate is linked to phoR (relation type not given).
- phoR activates phoP by phosphorylation.
- Potassium cation activates Lm4b_02652 [kdpD].
- Lm4b_02652 [kdpD] activates Lm4b_02651 [kdpE] by phosphorylation.
- Lm4b_02651 [kdpE] induces expression of kdpA, kdpB and kdpC.
- Bacitracin/Ramoplanin A2/Vancomycin is linked to Lm4b_01041 [liaS] (relation type not given).
- Lm4b_01041 [liaS] activates Lm4b_01042 [liaR] by phosphorylation.
- Lm4b_01042 [liaR] induces expression of Lm4b_01041 [liaS] and Lm4b_01042 [liaR].
- Oxygen is linked to resE (relation type not given).
- resE activates resD by phosphorylation.
- resD induces expression of ctaA.
- Lm4b_00316 [vicK] activates Lm4b_00315 [vicR] by phosphorylation.
- Lm4b_01755 [braS] activates Lm4b_01759 [braR] by phosphorylation.
- Lm4b_01759 [braR] induces expression of Lm4b_01761 [bceA]/Lm4b_02136 [bceA] and Lm4b_01760 [bceB]/Lm4b_02137 [bceB].
- The complex of cheA + Lm4b_00751 [mcp] activates cheY and Lm4b_00717 [cheV] by phosphorylation.
- Lm4b_00711 [cheR] activates Lm4b_00751 [mcp] by methylation.
- lisK activates lisR by phosphorylation.
- Lm4b_00059 [agrC] activates Lm4b_00060 [agrA] by phosphorylation.

Genes
- phoR (Lm4b_02469): two-component sensor histidine kinase [K07636; EC 2.7.13.3]
- phoP (Lm4b_02470): two-component response phosphate regulator [K07658]
- Lm4b_02468: Putative phosphate ABC transporter (binding protein) [K02040]
- Lm4b_00320: Putative heat-shock protein htrA serine protease [K04771; EC 3.4.21.107]
- flaA (Lm4b_00718): flagellin protein [K02406]
- Lm4b_00713: Putative motility protein (flagellar motor rotation) MotA [K02556]
- Lm4b_02652: Putative the two components sensor protein kdpD [K07646; EC 2.7.13.3]
- Lm4b_02651: Putative two components response regulator KdpE [K07667]
- kdpA (Lm4b_02655): Putative potassium-transporting atpase a chain [K01546]
- kdpB (Lm4b_02654): potassium-transporting atpase b chain [K01547; EC 7.2.2.6]
- kdpC (Lm4b_02653): potassium-transporting atpase c chain [K01548]
- resE (Lm4b_01966): Putative two-component sensor histidine kinase (ResE) [K07651; EC 2.7.13.3]
- resD (Lm4b_01967): Putative two-component response regulator (ResD) [K07775]
- ctaA (Lm4b_02079): Putative heme O oxygenase [K02259; EC 1.17.99.9]
- Lm4b_00316: Putative two-component sensor histidine kinase [K07652; EC 2.7.13.3]
- Lm4b_00315: Putative two-component response regulator [K07668]
- dnaA (Lm4b_00001): Chromosomal replication initiation protein DnaA [K02313]
- Lm4b_01761: Putative ABC transporter (ATP-binding protein) [K11631]
- Lm4b_02136: Putative ABC transporter (ATP-binding protein) [K11631]
- Lm4b_01760: Putative ABC transporter (permease) [K11632]
- Lm4b_02137: Putative ABC transporter (permease) [K11632]
- Lm4b_01755: Putative two-component sensor histidine kinase [K19081; EC 2.7.13.3]
- Lm4b_01759: Putative two-component response regulator [K19082]
- dltA (Lm4b_00994): DltA protein [K03367; EC 6.1.1.13]
- dltB (Lm4b_00993): DltB protein [K03739]
- dltC (Lm4b_00992): D-alanyl carrier protein [K14188; EC 6.1.1.13]
- dltD (Lm4b_00991): DltD protein [K03740]
- Lm4b_01709: Putative membrane protein [K14205; EC 2.3.2.3]
- Lm4b_01871: Putative similar to D-alanyl-D-alanine carboxypeptidase [K07260; EC 3.4.17.14]
- lisK (Lm4b_01387): two-component sensor histidine kinase [K18940; EC 2.7.13.3]
- lisR (Lm4b_01386): two-component response regulator [K18941]
- Lm4b_01932: Putative malolactic enzyme (malate dehydrogenase) [K00027; EC 1.1.1.38]
- Lm4b_00057: Putative two-component sensor histidine kinase AgrB [K07813]
- Lm4b_00059: Putative sensor histidine kinase [K07706; EC 2.7.13.3]
- Lm4b_00060: Putative 2-components response regulator protein (AgrA from Staphylococcus) [K07707]
- Lm4b_02196: Putative antiporter protein [K08177]
- uhpT (Lm4b_00854): Putative hexose phosphate transport protein [K07784]
- Lm4b_02484: Putative two-component response regulator DegU [K07692]
- Lm4b_01041: Putative two-component sensor histidine kinase [K11617; EC 2.7.13.3]
- Lm4b_01042: Putative two-component response regulator [K11618]
- Lm4b_01040: Putative YvqF protein [K11622]
- Lm4b_01527: Putative nitrogen regulatory PII protein [K04751]
- glnA (Lm4b_01308): Putative glutamine synthetase [K01915; EC 6.3.1.2]
- Lm4b_01423: Putative Acetyl-CoA:acetyltransferase [K00626; EC 2.3.1.9]
- sigL (Lm4b_02430): RNA polymerase sigma-54 factor (sigma-L) [K03092]
- Lm4b_00711: Putative chemotactic methyltransferase CheR [K00575; EC 2.1.1.80]
- Lm4b_00751: Putative metyl-accepting chemotaxis protein [K03406]
- cheA (Lm4b_00720): two-component sensor histidine kinase CheA [K03407; EC 2.7.13.3]
- cheY (Lm4b_00719): Chemotaxis response regulator CheY [K03413]
- Lm4b_00717: Putative CheA activity-modulating chemotaxis protein CheV [K03415]
- Lm4b_02023: Putative two-component sensor histidine kinase [K07718; EC 2.7.13.3]
- cydA (Lm4b_02692): Putative cytochrome D ubiquinol oxidase subunit I [K00425; EC 7.1.1.7]
- cydB (Lm4b_02691): Putative cytochrome D ubiquinol oxidase subunit II [K00426; EC 7.1.1.7]
- Lm4b_00958: Putative protein-tyrosine-phosphatase [K25307; EC 3.1.3.48]
- Lm4b_02506: Putative UDP-N-acetylglucosamine 2-epimerase [K01791; EC 5.1.3.14]

This pathway is Two-component system - Listeria monocytogenes CLIP 80459 (serotype 4b).
KEGG pathway lmc02020
Class: Environmental Information Processing > Signal transduction

Two-component signal transduction systems enable bacteria to sense, respond, and adapt to changes in their environment or in their intracellular state. Each two-component system consists of a sensor protein-histidine kinase (HK) and a response regulator (RR). In the prototypical two-component pathway, the sensor HK phosphorylates its own conserved His residue in response to a signal(s) in the environment. Subsequently, the phosphoryl group of HK is transferred onto a specific Asp residue on the RR. The activated RR can then effect changes in cellular physiology, often by regulating gene expression. Two-component pathways thus often enable cells to sense and respond to stimuli by inducing changes in transcription.
